Path2Models BMID000000142703: Glyoxylate and dicarboxylate metabolism
Organism: Psychroflexus torquis (strain ATCC 700755 / ACAM 623)
25 reactions and 23 genes.
The model assigns no subsystems; reactions are grouped by the KEGG pathway of their KEGG reaction, so a group may be only a fragment of its pathway. Arrows are two-way because the pipeline did not curate directions.

- H2O + cis-aconitate(3-) ⇌ isocitrate(3-) in the intracellular. isocitrate hydro-lyase (cis-aconitate-forming) (EC 4.2.1.3), encoded by P700755_003054 or P700755_003821. KEGG R01900.
- isocitrate(3-) ⇌ succinate(2-) + glyoxylate in the intracellular. isocitrate glyoxylate-lyase (succinate-forming) (EC 4.1.3.1), encoded by P700755_000203. KEGG R00479.
- H2O + acetyl-CoA(4-) + glyoxylate ⇌ H(+) + CoA + (S)-malate in the intracellular. acetyl-CoA:glyoxylate C-acetyltransferase (thioester-hydrolysing, carboxymethyl-forming) (EC 2.3.3.9, 4.1.3.2), encoded by P700755_000204. KEGG R00472.
- H(+) + NADH(2-) + oxaloacetate ⇌ NAD(+) + (S)-malate in the intracellular. (S)-malate:NAD+ oxidoreductase (EC 1.1.1.299, 1.1.1.37, 1.1.1.38), encoded by P700755_002629. KEGG R00342.
- H(+) + NADH(2-) + 3-hydroxypyruvate ⇌ D-glycerate + NAD(+) in the intracellular. D-Glycerate:NAD+ 2-oxidoreductase (EC 1.1.1.26, 1.1.1.29, 1.1.1.79, 1.1.1.81), encoded by P700755_003113. KEGG R01388.
- H(+) + 3-phospho-D-glycerate + ADP ⇌ D-glycerate + ATP in the intracellular. ATP:(R)-glycerate 3-phosphotransferase (EC 2.7.1.31), encoded by P700755_001194. KEGG R01514.
- H(+) + 3-hydroxypyruvate + NADPH ⇌ D-glycerate + NADP(+) in the intracellular. D-Glycerate:NADP+ 2-oxidoreductase (EC 1.1.1.79, 1.1.1.81, 1.1.1.92), encoded by P700755_003113. KEGG R01392.
- H(+) + NADPH + glyoxylate ⇌ glycolate + NADP(+) in the intracellular. glycolate:NADP+ oxidoreductase (EC 1.1.1.26, 1.1.1.79), encoded by P700755_003113. KEGG R00465.
- hydrogen peroxide + glyoxylate ⇌ glycolate + dioxygen in the intracellular. Glycolate:oxygen 2-oxidoreductase (EC 1.1.3.-, 1.1.3.15), encoded by P700755_003113. KEGG R00475.
- H(+) + NADH(2-) + glyoxylate ⇌ glycolate + NAD(+) in the intracellular. Glycolate:NAD+ oxidoreductase (EC 1.1.1.26, 1.1.1.29, 1.1.1.79), encoded by P700755_003113. KEGG R00717.
- AH2 + glyoxylate ⇌ glycolate + an oxidized electron acceptor in the intracellular. glycolate:acceptor 2-oxidoreductase (EC 1.1.99.14), encoded by P700755_003113. KEGG R00476.
- glycine + (6S)-5,6,7,8-tetrahydrofolate + NAD(+) ⇌ NADH(2-) + CO(2) + NH4(+) + (6R)-5,10-methylenetetrahydrofolate in the intracellular. glycine synthase (EC 1.4.4.2, 1.8.1.4, 2.1.2.10), encoded by P700755_002176 or P700755_000191. KEGG R01221.
- (6R)-5,10-methylenetetrahydrofolate + H2O + glycine ⇌ L-serine + (6S)-5,6,7,8-tetrahydrofolate in the intracellular. 5,10-Methylenetetrahydrofolate:glycine hydroxymethyltransferase (EC 2.1.2.1), encoded by P700755_000499 or P700755_000191. KEGG R00945.
- L-serine + glyoxylate ⇌ glycine + 3-hydroxypyruvate in the intracellular. L-Serine:glyoxylate aminotransferase (EC 2.6.1.45), encoded by P700755_000499. KEGG R00588.
- H2O + 10-formyltetrahydrofolate(2-) ⇌ H(+) + formate + (6S)-5,6,7,8-tetrahydrofolate in the intracellular. 10-Formyltetrahydrofolate amidohydrolase (EC 3.5.1.10), encoded by P700755_001586. KEGG R00944.
- H(+) + L-glutamine zwitterion + ADP + phosphate ⇌ NH4(+) + ATP + L-glutamate in the intracellular. L-Glutamate:ammonia ligase (ADP-forming) (EC 6.3.1.2), encoded by P700755_002895 or P700755_000591. KEGG R00253.
- 2 H(+) + 3-phospho-D-glycerate + 2-phosphonatoglycolate(3-) ⇌ D-ribulose 1,5-bisphosphate(4-) + dioxygen in the intracellular. D-Ribulose 1,5-bisphosphate oxygenase (EC 4.1.1.-, 4.1.1.39), encoded by P700755_000035. KEGG R03140.
- H2O + cis-aconitate(3-) ⇌ citrate in the intracellular. citrate hydro-lyase (cis-aconitate-forming) (EC 4.2.1.3, 4.2.1.4), encoded by P700755_003054 or P700755_003821. KEGG R01325.
- H2O + acetyl-CoA(4-) + oxaloacetate ⇌ H(+) + CoA + citrate in the intracellular. acetyl-CoA:oxaloacetate C-acetyltransferase (thioester-hydrolysing) (EC 2.3.3.1, 2.3.3.3, 4.1.3.7), encoded by P700755_000985. KEGG R00351.
- CoA + acetoacetyl-CoA(4-) ⇌ 2 acetyl-CoA(4-) in the intracellular. Acetyl-CoA:acetyl-CoA C-acetyltransferase (EC 2.3.1.16, 2.3.1.9), encoded by P700755_000110. KEGG R00238.
- succinyl-CoA(5-) ⇌ (R)-methylmalonyl-CoA(5-) in the intracellular. (R)-Methylmalonyl-CoA CoA-carbonylmutase (EC 5.4.99.2), encoded by P700755_002645 or P700755_003915 or P700755_003916. KEGG R00833.
- (R)-methylmalonyl-CoA(5-) ⇌ (S)-methylmalonyl-CoA(5-) in the intracellular. Methylmalonyl-CoA epimerase (EC 5.1.99.1), encoded by P700755_001126. KEGG R02765.
- H(+) + (S)-methylmalonyl-CoA(5-) + ADP + phosphate ⇌ ATP + bicarbonate + propionyl-CoA(4-) in the intracellular. Propanoyl-CoA:carbon-dioxide ligase (ADP-forming) (EC 6.4.1.3), encoded by P700755_003250 or P700755_003251. KEGG R01859.
- H2O + crotonoyl-CoA(4-) ⇌ (R)-3-hydroxybutanoyl-CoA(4-) in the intracellular. (3R)-3-Hydroxybutanoyl-CoA hydro-lyase (EC 1.1.1.36, 4.2.1.55), encoded by P700755_002103. KEGG R03027.
- (2S)-ethylmalonyl-CoA ⇌ (S)-ethylmalonyl-CoA in the intracellular. (2S)-ethylmalonyl-CoA epimerase (EC 5.1.99.1), encoded by P700755_001126. KEGG R09979.

Genes: P700755_003054, P700755_003821, P700755_000985, P700755_002629, P700755_000110, P700755_002895, P700755_000591, P700755_001194, P700755_000499, P700755_000191, P700755_003113, P700755_002645, P700755_003915, P700755_003916, P700755_001126, P700755_003250, P700755_003251, P700755_000204, P700755_000203, P700755_001586, P700755_002103, P700755_002176, P700755_000035